# Pinene, camphor and geraniol degradation - Shigella flexneri 8401 (serotype 5b)
KEGG pathway sfv00907
Organism: Shigella flexneri 8401 (serotype 5b) (Prokaryotes > Bacteria > Enterobacteria > Shigella)
Derived from the reference map by orthology, which does not show that the pathway is active here.
Class: Metabolism > Metabolism of terpenoids and polyketides

[Reactions]
Geraniol => Geranial. Geraniol + NADP+ <=> Geranial + NADPH + H+ (R03581, EC 1.1.1.183). Catalysed by alcohol/geraniol dehydrogenase (NADP+): yjgB (SFV_4229).
7-Methyl-3-oxo-6-octenoyl-CoA => 5-Methylhex-4-enoyl-CoA. 7-Methyl-3-oxo-6-octenoyl-CoA + CoA <=> 5-Methylhex-4-enoyl-CoA + Acetyl-CoA (R08091, EC 2.3.1.16). Catalysed by acetyl-CoA acyltransferase: SFV_2410, fadA (SFV_3655).
(2E)-5-Methylhexa-2,4-dienoyl-CoA => 3-Hydroxy-5-methylhex-4-enoyl-CoA. (2E)-5-Methylhexa-2,4-dienoyl-CoA + H2O <=> 3-Hydroxy-5-methylhex-4-enoyl-CoA (R08093, EC 4.2.1.17). Catalysed by 3-hydroxyacyl-CoA dehydrogenase / enoyl-CoA hydratase / 3-hydroxybutyryl-CoA epimerase: SFV_2409; 3-hydroxyacyl-CoA dehydrogenase / enoyl-CoA hydratase / 3-hydroxybutyryl-CoA epimerase / enoyl-CoA isomerase: fadB (SFV_3654).
3-Hydroxy-5-methylhex-4-enoyl-CoA => 5-Methyl-3-oxo-4-hexenoyl-CoA. 3-Hydroxy-5-methylhex-4-enoyl-CoA + NAD+ <=> 5-Methyl-3-oxo-4-hexenoyl-CoA + NADH + H+ (R08094, EC 1.1.1.35). Catalysed by 3-hydroxyacyl-CoA dehydrogenase / enoyl-CoA hydratase / 3-hydroxybutyryl-CoA epimerase: SFV_2409; 3-hydroxyacyl-CoA dehydrogenase / enoyl-CoA hydratase / 3-hydroxybutyryl-CoA epimerase / enoyl-CoA isomerase: fadB.
5-Methyl-3-oxo-4-hexenoyl-CoA => 3-Methylcrotonyl-CoA. 5-Methyl-3-oxo-4-hexenoyl-CoA + CoA <=> 3-Methylcrotonyl-CoA + Acetyl-CoA (R08095, EC 2.3.1.16). Catalysed by acetyl-CoA acyltransferase: SFV_2410, fadA.
cis-2-Methyl-5-isopropylhexa-2,5-dienoyl-CoA => 3-Hydroxy-2,6-dimethyl-5-methylene-heptanoyl-CoA. cis-2-Methyl-5-isopropylhexa-2,5-dienoyl-CoA + H2O <=> 3-Hydroxy-2,6-dimethyl-5-methylene-heptanoyl-CoA (R06411, EC 4.2.1.17). Catalysed by 3-hydroxyacyl-CoA dehydrogenase / enoyl-CoA hydratase / 3-hydroxybutyryl-CoA epimerase: SFV_2409; 3-hydroxyacyl-CoA dehydrogenase / enoyl-CoA hydratase / 3-hydroxybutyryl-CoA epimerase / enoyl-CoA isomerase: fadB.
trans-2-Methyl-5-isopropylhexa-2,5-dienoyl-CoA => 3-Hydroxy-2,6-dimethyl-5-methylene-heptanoyl-CoA. trans-2-Methyl-5-isopropylhexa-2,5-dienoyl-CoA + H2O <=> 3-Hydroxy-2,6-dimethyl-5-methylene-heptanoyl-CoA (R06412, EC 4.2.1.17). Catalysed by 3-hydroxyacyl-CoA dehydrogenase / enoyl-CoA hydratase / 3-hydroxybutyryl-CoA epimerase: SFV_2409; 3-hydroxyacyl-CoA dehydrogenase / enoyl-CoA hydratase / 3-hydroxybutyryl-CoA epimerase / enoyl-CoA isomerase: fadB.
Nerol => cis-Citral. Nerol + NADP+ <=> cis-Citral + NADPH + H+ (R08083, EC 1.1.1.183). Catalysed by alcohol/geraniol dehydrogenase (NADP+): yjgB.
